AGORA2 Enterococcus faecium E1050: NAD metabolism
Organism: Enterococcus faecium E1050
10 reactions and 8 genes.

reaction | equation | compartment | EC | gene rule | PMID
NAD Kinase | ATP + Nicotinamide adenine dinucleotide -> ADP + proton + Nicotinamide adenine dinucleotide phosphate | cytosol | 2.7.1.23 | OGQ_RS14415 | -
NAD kinase (dTTP) | dTTP + Nicotinamide adenine dinucleotide -> dTDP + proton + Nicotinamide adenine dinucleotide phosphate | cytosol | 2.7.1.23 | OGQ_RS14415 | -
NADH peroxidase | Hydrogen peroxide + proton + Nicotinamide adenine dinucleotide - reduced -> 2 Water + Nicotinamide adenine dinucleotide | cytosol | - | OGQ_RS05130 | -
Purine-Nucleoside Phosphorylase | hydrogenphosphate + N-Ribosylnicotinamide <-> proton + Nicotinamide + alpha-D-Ribose 1-phosphate | cytosol | 2.4.2.-, 2.4.2.1 | OGQ_RS03805 or OGQ_RS03800 | -
nicotinamidase | Water + Nicotinamide -> Nicotinate + Ammonium | cytosol | 3.5.1.19 | OGQ_RS05895 | -
NAPRTase | proton + Nicotinate + 5-Phospho-alpha-D-ribose 1-diphosphate -> Nicotinate D-ribonucleotide + Diphosphate | cytosol | 2.4.2.11 | OGQ_RS14055 | -
Nicotinate-Nucleotide Adenylyltransferase | ATP + proton + Nicotinate D-ribonucleotide -> Deamino-NAD+ + Diphosphate | cytosol | 2.7.7.1, 2.7.7.18 | 1138889.3.1764_4.peg | -
NAD synthase (nh3) | ATP + Deamino-NAD+ + Ammonium -> AMP + proton + Nicotinamide adenine dinucleotide + Diphosphate | cytosol | 6.3.1.5, 6.3.5.1 | 1138889.3.2208.peg | -
Nicotinate-nucleotide dimethylbenzimidazole phosphoribosyltransferase | 5,6-Dimethylbenzimidazole + Nicotinate D-ribonucleotide -> N1-(5-Phospho-alpha-D-ribosyl)-5,6-dimethylbenzimidazole + proton + Nicotinate | cytosol | 2.4.2.21 | - | -
nucleotide phosphatase | proton + Nicotinate + alpha-D-Ribose 1-phosphate <-> Nicotinate D-ribonucleoside + hydrogenphosphate | cytosol | 2.4.2.1 | OGQ_RS03805 or OGQ_RS03800 | -

Genes: OGQ_RS14415, 1138889.3.2208.peg, OGQ_RS14055, OGQ_RS05895, 1138889.3.1764_4.peg, OGQ_RS03805, OGQ_RS03800, OGQ_RS05130